# Base excision repair - Bifidobacterium breve DSM 20213 = JCM 1192
KEGG pathway bbrd03410
Organism: Bifidobacterium breve DSM 20213 = JCM 1192 (Prokaryotes > Bacteria > Actinomycetota > Bifidobacterium)
The steps and any description are KEGG's general ones. This genome's genes are matched to them by orthology.
Class: Genetic Information Processing > Replication and repair

Base excision repair (BER) is the predominant DNA damage repair pathway for the processing of small base lesions, derived from oxidation and alkylation damages. BER is normally defined as DNA repair initiated by lesion-specific DNA glycosylases and completed by either of the two sub-pathways: short-patch BER where only one nucleotide is replaced and long-patch BER where 2-13 nucleotides are replaced. Each sub-pathway of BER relies on the formation of protein complexes that assemble at the site of the DNA lesion and facilitate repair in a coordinated fashion. This process of complex formation appears to provide an increase in specificity and efficiency to the BER pathway, thereby facilitating the maintenance of genome integrity by preventing the accumulation of highly toxic repair intermediates.

## Genes
* BBBR_0252: endonuclease III [K10773; EC 3.2.2.-, 4.2.99.18]
* BBBR_1424: uracil-DNA glycosylase [K03648; EC 3.2.2.27]
* BBBR_0420: putative adenine glycosylase [K03575; EC 3.2.2.31]
* BBBR_1200: putative exodeoxyribonuclease [K01142; EC 3.1.11.2]
* BBBR_0996: putative endonuclease [K01151; EC 3.1.21.2]
* BBBR_0616: DNA ligase [K01972; EC 6.5.1.2]
